Sphingolipid metabolism in an organism or community that the file does not name
Subsystem of Recon2.2_FBC_trimmed_final (PhysiCelldFBA/dfba_sbml_models), a genome-scale metabolic model of an organism or community that the file does not name. It holds 44 reactions and 39 genes.
The model file names no subsystems; reactions are grouped by the subsystem or pathway that their identifiers have in BiGG, VMH, KEGG or MetaCyc, so a group may be only a fragment of its pathway.

1. Arylsulfatase A
   water + sulfatide galactocerebroside -> N-acyl-beta-D-galactosylsphingosine + proton + sulfate  (lysosome)
   Genes: HGNC_713

2. Galactocerebrosidase
   N-acyl-beta-D-galactosylsphingosine + water -> N-acylsphingosine + D-galactose  (lysosome)
   Genes: HGNC_4115

3. N-acylsphingosine amidohydrolase
   N-acylsphingosine + water -> fatty acid anion + sphingosine(1+)  (lysosome)
   Genes: HGNC_735

4. UDP-GlcNAc:betaGal beta-1,3-N-acetylglucosaminyltransferase 3, Golgi apparatus
   D-glucosyl-N-acylsphingosine + UDP-D-galactose(2-) -> beta-D-galactosyl-(1->4)-beta-D-glucosyl-(1<->1)-N-acylsphingosine + proton + UDP(3-)  (Golgi apparatus)
   Genes: HGNC_13528

5. Lactosylceramide 4-alpha-galactosyltransferase
   beta-D-galactosyl-(1->4)-beta-D-glucosyl-(1<->1)-N-acylsphingosine + UDP-D-galactose(2-) -> proton + trihexosyl ceramide + UDP(3-)  (Golgi apparatus)
   Genes: HGNC_18149

6. Beta-1,3-galactosyltransferase 3
   trihexosyl ceramide + UDP-N-acetyl-D-galactosamine(2-) -> N-acetyl-beta-D-galactosaminyl-(1->3)-alpha-D-galactosyl-(1->4)-beta-D-galactosyl-(1->4)-beta-D-glucosylceramide + proton + UDP(3-)  (Golgi apparatus)
   Genes: HGNC_918

7. Beta-1,3-galactosyltransferase 5
   N-acetyl-beta-D-galactosaminyl-(1->3)-alpha-D-galactosyl-(1->4)-beta-D-galactosyl-(1->4)-beta-D-glucosylceramide + UDP-D-galactose(2-) -> beta-D-Galp-(1->3)-beta-D-GalpNAc-(1->3)-alpha-D-Galp-(1->4)-beta-D-Galp-(1->4)-beta-D-Glcp-(1<->1')-Cer + proton + UDP(3-)  (Golgi apparatus)
   Genes: HGNC_920

8. UDP-GlcNAc:betaGal beta-1,3-N-acetylglucosaminyltransferase 3, Golgi apparatus
   beta-D-Galp-(1->3)-beta-D-GalpNAc-(1->3)-alpha-D-Galp-(1->4)-beta-D-Galp-(1->4)-beta-D-Glcp-(1<->1')-Cer + UDP-N-acetyl-alpha-D-glucosamine(2-) -> GlcNAc-Gal globoside + proton + UDP(3-)  (Golgi apparatus)
   Genes: HGNC_13528

9. UDP-GlcNAc:betaGal beta-1,3-N-acetylglucosaminyltransferase 3, Golgi apparatus
   GlcNAc-Gal globoside + UDP-D-galactose(2-) -> Gal-GlcNAc-Gal globoside + proton + UDP(3-)  (Golgi apparatus)
   Genes: HGNC_13528

10. Galactoside 2-alpha-L-fucosyltransferase 1
   beta-D-Galp-(1->3)-beta-D-GalpNAc-(1->3)-alpha-D-Galp-(1->4)-beta-D-Galp-(1->4)-beta-D-Glcp-(1<->1')-Cer + GDP-L-fucose(2-) -> fucosyl galactosylgloboside + GDP(3-) + proton  (Golgi apparatus)
   Genes: HGNC_4012

11. globoside alpha-1,3-N-acetylgalactosaminyltransferase 1
   N-acetyl-beta-D-galactosaminyl-(1->3)-alpha-D-galactosyl-(1->4)-beta-D-galactosyl-(1->4)-beta-D-glucosylceramide + UDP-N-acetyl-D-galactosamine(2-) -> alpha GalNAc globoside + proton + UDP(3-)  (Golgi apparatus)
   Genes: HGNC_20460

12. UDP-GlcNAc:betaGal beta-1,3-N-acetylglucosaminyltransferase 3, Golgi apparatus
   trihexosyl ceramide + UDP-D-galactose(2-) -> Gal-Gal-Gal-Glc-Cer + proton + UDP(3-)  (Golgi apparatus)
   Genes: HGNC_13528

13. UDP-GlcNAc:betaGal beta-1,3-N-acetylglucosaminyltransferase 3, Golgi apparatus
   Gal-Gal-Gal-Glc-Cer + UDP-D-galactose(2-) -> Gal-Gal-Gal-Gal-Glc-Cer + proton + UDP(3-)  (Golgi apparatus)
   Genes: HGNC_13528

14. UDP-GlcNAc:betaGal beta-1,3-N-acetylglucosaminyltransferase 3, Golgi apparatus
   Gal-Gal-Gal-Gal-Glc-Cer + UDP-D-galactose(2-) -> Gal-Gal-Gal-Gal-Gal-Glc-Cer + proton + UDP(3-)  (Golgi apparatus)
   Genes: HGNC_13528

15. Galactosylceramide sulfotransferase
   N-acyl-beta-D-galactosylsphingosine + 3'-phosphonato-5'-adenylyl sulfate(4-) -> proton + adenosine 3',5'-bismonophosphate(4-) + sulfatide galactocerebroside  (Golgi apparatus)
   Genes: HGNC_24240

16. Galactosylceramide sulfotransferase, EC 2.8.2.11
   Digalactosylceramide + 3'-phosphonato-5'-adenylyl sulfate(4-) -> Digalactosylceramidesulfate + adenosine 3',5'-bismonophosphate(4-)  (Golgi apparatus)
   Genes: HGNC_24240

17. Glucosylceramidase
   D-glucosyl-N-acylsphingosine + water -> N-acylsphingosine + D-glucopyranose  (cytoplasm)
   Genes: HGNC_4177

18. Ceramide kinase
   ATP(4-) + N-acylsphingosine -> ADP(3-) + N-acylsphingosine 1-phosphate(2-) + proton  (cytoplasm)
   Genes: HGNC_19256

19. Sphingomyelin synthase (homo sapiens)
   N-acylsphingosine + proton + phosphatidylcholine -> diglyceride + sphingomyelin d18:1(1+)  (cytoplasm)
   Genes: HGNC_29799

20. sphingomyelin deacylase
   water + sphingomyelin d18:1(1+) -> fatty acid anion + proton + sphingosylphosphocholine acid  (cytoplasm)

21. sphingomyelinase
   water + sphingosylphosphocholine acid -> choline phosphate(1-) + proton + sphingosine(1+)  (cytoplasm)
   Genes: HGNC_11121

22. S-Adenosyl-L-methionine:phosphodimethylethanolamine N-methyltransferase Glycerophospholipid metabolism EC:2.1.1.103
   N,N-dimethylethanolamine phosphate + S-adenosyl-L-methionine <-> S-adenosyl-L-homocysteine + choline phosphate(1-)  (cytoplasm)

23. S-Adenosyl-L-methionine:methylethanolamine phosphate N-methyltransferase Glycerophospholipid metabolism EC:2.1.1.103
   N-methylethanolaminium phosphate(1-) + S-adenosyl-L-methionine <-> N,N-dimethylethanolamine phosphate + S-adenosyl-L-homocysteine + 2 proton  (cytoplasm)

24. sphingosine kinase 2, EC 2.7.1.91
   ATP(4-) + sphingosine(1+) -> ADP(3-) + proton + sphingosine 1-phosphate(1-)  (cytoplasm)
   Genes: HGNC_11240 or HGNC_18859

25. sphinganine-1-phosphate palmitaldehyde-lyase Sphingolipid metabolism EC:4.1.2.27
   sphingosine 1-phosphate(1-) -> Hexadecenal + O-phosphonatoethanaminium(1-)  (cytoplasm)
   Genes: HGNC_10817

26. hexadecanal:NADP+ delta2-oxidoreductase EC:1.3.1.27
   Hexadecenal + proton + NADPH(4-) -> hexadecanal + NADP(3-)  (cytoplasm)

27. dihydroceramide desaturase
   dihydroceramide + NADP(3-) -> N-acylsphingosine + proton + NADPH(4-)  (cytoplasm)
   Genes: HGNC_13709 or HGNC_13709 or HGNC_20113

28. 3-Dehydrosphinganine reductase, EC 1.1.1.102
   3-dehydrosphinganinium(1+) + proton + NADPH(4-) -> NADP(3-) + sphinganine(1+)  (cytoplasm)
   Genes: HGNC_4021

29. dihydrosphingosine N-acyltransferase
   fatty acyl-CoA + sphinganine(1+) -> coenzyme A(4-) + dihydroceramide + 5 proton  (cytoplasm)

30. dihydroceramide desaturase
   dihydroceramide + FAD -> N-acylsphingosine + FADH2(2-)  (cytoplasm)
   Genes: HGNC_13709 or HGNC_13709 or HGNC_20113

31. RE2675
   dihydroceramide + proton + NADH(2-) + dioxygen -> N-acylsphingosine + 2 water + NAD(1-)  (cytoplasm)

32. sphingolipid long chain base kinase (sphinganine), EC 2.7.1.91
   ATP(4-) + sphinganine(1+) -> ADP(3-) + proton + sphinganine 1-phosphate(1-)  (cytoplasm)
   Genes: HGNC_11240 or HGNC_18859

33. 3-sn-phosphatidate phosphohydrolase Sphingolipid metabolism EC:3.1.3.4
   water + sphinganine 1-phosphate(1-) -> hydrogenphosphate + sphinganine(1+)  (cytoplasm)
   Genes: HGNC_17720 or HGNC_19953 or HGNC_9228 or HGNC_9229 or HGNC_9230

34. galactosidase, alpha
   Digalactosylceramide + water -> D-galactose + N-acyl-beta-D-galactosylsphingosine  (lysosome)
   Genes: HGNC_4296

35. Beta-galactosidase
   beta-D-galactosyl-(1->4)-beta-D-glucosyl-(1<->1)-N-acylsphingosine + water -> D-galactose + D-glucosyl-N-acylsphingosine  (lysosome)
   Genes: (HGNC_4122 and HGNC_4298 and HGNC_7758 and HGNC_9251) or (HGNC_4298 and HGNC_9251)

36. Glucosylceramidase
   D-glucosyl-N-acylsphingosine + water -> N-acylsphingosine + D-glucopyranose  (lysosome)
   Genes: HGNC_4177

37. N-acetylgalactosaminidase, alpha-
   alpha GalNAc globoside + proton + UDP(3-) -> N-acetyl-beta-D-galactosaminyl-(1->3)-alpha-D-galactosyl-(1->4)-beta-D-galactosyl-(1->4)-beta-D-glucosylceramide + UDP-N-acetyl-D-galactosamine(2-)  (lysosome)
   Genes: HGNC_7631

38. sphingoid base-phosphate phosphatase (sphinganine 1-phosphatase), endoplasmic reticulum, EC 3.1.3, 3.1.3.-, 3.1.3.4
   water + sphinganine 1-phosphate(1-) -> hydrogenphosphate + sphinganine(1+)  (endoplasmic reticulum)
   Genes: HGNC_17720

39. sphingoid base-phosphate phosphatase (sphinganine 1-phosphatase), endoplasmic reticulum, EC 3.1.3.4
   water + sphingosine 1-phosphate(1-) -> hydrogenphosphate + sphingosine(1+)  (endoplasmic reticulum)
   Genes: HGNC_17720

40. serine C-palmitoyltransferase, EC 2.3.1.50
   proton + palmitoyl-CoA(4-) + L-serine -> 3-dehydrosphinganinium(1+) + carbon dioxide + coenzyme A(4-)  (cytoplasm)
   Genes: HGNC_11277 and HGNC_11278 and HGNC_16253

41. Sphingosine-1-phosphate lyase
   water + sphingosine 1-phosphate(1-) -> O-phosphonatoethanaminium(1-) + proton + palmitate  (endoplasmic reticulum)
   Genes: HGNC_10817

42. sphingomyelin phosphodiesterase 3, neutral membrane (neutral sphingomyelinase II)
   water + sphingomyelin d18:1(1+) -> choline phosphate(1-) + N-acylsphingosine + 2 proton  (Golgi apparatus)
   Genes: HGNC_14240 or HGNC_23764 or HGNC_32949

43. sphingomyelin phosphodiesterase 3, neutral membrane (neutral sphingomyelinase II)
   water + sphingomyelin d18:1(1+) -> choline phosphate(1-) + N-acylsphingosine + 2 proton  (lysosome)
   Genes: HGNC_11120 or HGNC_14240

44. Ceramide glucosyltransferase
   N-acylsphingosine + UDP-D-glucose(2-) -> D-glucosyl-N-acylsphingosine + proton + UDP(3-)  (endoplasmic reticulum)
   Genes: HGNC_12524

Genes: HGNC_4021, HGNC_18149, HGNC_713, HGNC_735, HGNC_918, HGNC_920, HGNC_13528, HGNC_19256, HGNC_13709, HGNC_20113, HGNC_4012, HGNC_24240, HGNC_4115, HGNC_4177, HGNC_20460, HGNC_4296, HGNC_4122, HGNC_4298, HGNC_7758, HGNC_9251, HGNC_7631, HGNC_17720, HGNC_11277, HGNC_11278, HGNC_16253, HGNC_10817, HGNC_11240, HGNC_18859, HGNC_14240, HGNC_23764, HGNC_32949, HGNC_11120, HGNC_11121, HGNC_29799, HGNC_12524, HGNC_19953, HGNC_9228, HGNC_9229, HGNC_9230